Glycine, serine and threonine metabolism in Beijerinckia indica subsp. indica ATCC 9039
Subsystem of KBase model GCF_000019845.1, a genome-scale metabolic model of Beijerinckia indica subsp. indica ATCC 9039. It holds 21 reactions and 25 genes.
The model file names no subsystems; reactions are grouped by the subsystem or pathway that their identifiers have in BiGG, VMH, KEGG or MetaCyc, so a group may be only a fragment of its pathway.

- ATP + L-Aspartate <=> ADP + 4-Phospho-L-aspartate in the cytosol. ATP:L-aspartate 4-phosphotransferase (EC 2.7.2.4), encoded by BIND_RS04530.
- NADPH + H+ + 4-Phospho-L-aspartate => NADP + Phosphate + L-Aspartate4-semialdehyde in the cytosol. L-Aspartate-4-semialdehyde:NADP+ oxidoreductase (phosphorylating) (EC 1.2.1.11), encoded by BIND_RS06020.
- NAD + L-Homoserine <=> NADH + H+ + L-Aspartate4-semialdehyde in the cytosol. L-Homoserine:NAD+ oxidoreductase (EC 1.1.1.3), encoded by BIND_RS07040.
- NADP + L-Homoserine <=> NADPH + H+ + L-Aspartate4-semialdehyde in the cytosol. L-Homoserine:NADP+ oxidoreductase (EC 1.1.1.3), encoded by BIND_RS07040.
- ATP + Glycerate <=> ADP + H+ + 3-Phosphoglycerate in the cytosol. ATP:(R)-glycerate 3-phosphotransferase (EC 2.7.1.31), encoded by BIND_RS11180 and BIND_RS08725.
- NAD + 3-Phosphoglycerate <=> NADH + H+ + 3-Phosphonooxypyruvate in the cytosol. 3-Phospho-D-glycerate:NAD+ 2-oxidoreductase (EC 1.1.1.95), encoded by BIND_RS06435 and BIND_RS03205 and BIND_RS02660 and BIND_RS14265 and BIND_RS05545.
- 2-Oxoglutarate + phosphoserine <=> L-Glutamate + 3-Phosphonooxypyruvate in the cytosol. 3-Phosphoserine:2-oxoglutarate aminotransferase (EC 2.6.1.52), encoded by BIND_RS06440.
- NADP + Glycerate <=> NADPH + H+ + Hydroxypyruvate in the cytosol. D-Glycerate:NADP+ 2-oxidoreductase (EC 1.1.1.79, 1.1.1.81), encoded by BIND_RS02600.
- NAD + Glycerate <=> NADH + H+ + Hydroxypyruvate in the cytosol. D-Glycerate:NAD+ 2-oxidoreductase (EC 1.1.1.26, 1.1.1.29, 1.1.1.81), encoded by BIND_RS02600.
- ATP + L-Homoserine <=> ADP + H+ + O-Phospho-L-homoserine in the cytosol. ATP:L-homoserine O-phosphotransferase (EC 2.7.1.39), encoded by BIND_RS11800.
- H2O + O-Phospho-L-homoserine => Phosphate + L-Threonine in the cytosol. O-phospho-L-homoserine phosphate-lyase (adding water;L-threonine-forming) (EC 4.2.3.1, 4.2.99.2), encoded by BIND_RS03700.
- L-Threonine <=> Glycine + Acetaldehyde in the cytosol. L-threonine acetaldehyde-lyase (glycine-forming) (EC 4.1.2.5), encoded by BIND_RS15335.
- H2O + Glycine + 5-10-Methylenetetrahydrofolate <=> L-Serine + Tetrahydrofolate in the cytosol. 5,10-Methylenetetrahydrofolate:glycine hydroxymethyltransferase (EC 2.1.2.1), encoded by BIND_RS06225.
- L-Serine + Indoleglycerol phosphate => H2O + L-Tryptophan + Glyceraldehyde3-phosphate in the cytosol. L-serine hydro-lyase [adding 1-C-(indol-3-yl)glycerol 3-phosphate; L-tryptophan and glyceraldehyde-3-phosphate-forming] (EC 4.2.1.20), encoded by BIND_RS10070 and BIND_RS10060.
- Tetrahydrofolate + S-Aminomethyldihydrolipoylprotein => NH3 + 5-10-Methylenetetrahydrofolate + Dihydrolipolprotein in the cytosol. S-aminomethyldihydrolipoylprotein:(6S)-tetrahydrofolate aminomethyltransferase (ammonia-forming) (EC 2.1.2.10), encoded by BIND_RS03755 and BIND_RS03750.
- NAD + Dihydrolipolprotein <=> NADH + H+ + Lipoylprotein in the cytosol. dihydrolipoylprotein:NAD+ oxidoreductase (EC 1.8.1.4), encoded by BIND_RS03755 or (BIND_RS03765 and BIND_RS03760 and BIND_RS03755).
- Glycine + H+ + Lipoylprotein => CO2 + S-Aminomethyldihydrolipoylprotein in the cytosol. glycine:lipoylprotein oxidoreductase (decarboxylating and acceptor-aminomethylating) (EC 1.4.4.2), encoded by BIND_RS03765 or BIND_RS03760.
- H2O + O2 + Glycine => NH3 + H2O2 + Glyoxalate in the cytosol. glycine:oxygen oxidoreductase (deaminating) (EC 1.4.3.19, 1.4.3.2, 1.4.3.3), encoded by BIND_RS10950.
- Glycine + H+ + Succinyl-CoA => CoA + CO2 + 5-Aminolevulinate in the cytosol. Succinyl-CoA:glycine C-succinyl-transferase(decarboxylating) (EC 2.3.1.37), encoded by BIND_RS16270.
- L-Threonine => NH3 + 2-Oxobutyrate in the cytosol. L-threonine ammonia-lyase (2-oxobutanoate-forming) (EC 4.3.1.19), no gene assigned.
- H2O + phosphoserine => Phosphate + L-Serine in the cytosol. O-phospho-L-serine phosphohydrolase (EC 3.1.3.3), encoded by BIND_RS15885.